Amino acids and related molecules in an organism or community that the file does not name
Subsystem of F3M07 (sirno/niche_expansion_data), a genome-scale metabolic model of an organism or community that the file does not name. It holds 10 reactions and 4 genes.
The model file names no subsystems; reactions are grouped by the subsystem or pathway that their identifiers have in BiGG, VMH, KEGG or MetaCyc, so a group may be only a fragment of its pathway.

1. Acetylornithine deacetylase, EC 3.5.1.14, 3.5.1.16
   N2-Acetyl-L-ornithine + H2O => Acetate + L Ornithine  (cytosol)

2. Ornithine carbamoyltransferase, EC 2.1.3.3
   Carbamoyl phosphate + L Ornithine <=> L-Citrulline + H+ + Phosphate  (cytosol)
   Genes: SEED_fig_6666666_304739_peg_83

3. Dihydroxy acid dehydratase  2 3 dihydroxy 3 methylpentanoate
   (R)-2,3-Dihydroxy-3-methylpentanoate => H2O + R 2 Oxo 3 methylpentanoate  (cytosol)

4. Isoleucine dehydrogenase, EC 1.4.1.20, 1.4.1.9
   H2O + L-Isoleucine + NAD+ <=> H+ + NADH + Ammonium + R 2 Oxo 3 methylpentanoate  (cytosol)
   Genes: SEED_fig_6666666_304739_peg_668

5. Histidinol phosphate transaminase, EC 2.6.1.9
   L-Glutamate + 3-(Imidazol-4-yl)-2-oxopropyl phosphate => 2-Oxoglutarate + H+ + L-Histidinol phosphate  (cytosol)
   Genes: SEED_fig_6666666_304739_peg_2768

6. L methionine R oxide reductase  trdrd
   Reduced thioredoxin + L methionine R oxide => H2O + L-Methionine + Oxidized thioredoxin  (cytosol)

7. L methionine S oxide reductase  H2O2
   Hydrogen peroxide + L-Methionine => H2O + L Methionine S oxide  (cytosol)
   Genes: SEED_fig_6666666_304739_peg_2824

8. L methionine S oxide reductase  trdrd, EC 1.8.4.13, 1.8.4.14
   Reduced thioredoxin + L Methionine S oxide => H2O + L-Methionine + Oxidized thioredoxin  (cytosol)
   Genes: SEED_fig_6666666_304739_peg_2824

9. 5 deoxyribos 5 ylhomocysteinase, EC 4.4.1.21
   H2O + S-Ribosyl-L-homocysteine => L-Homocysteine + D-Ribose  (cytosol)

10. O succinylhomoserine lyase  methanethiol, EC 4.2.99.9
   O-Succinyl-L-homoserine + Methanethiol => H+ + L-Methionine + Succinate  (cytosol)